# Microbial metabolism in diverse environments - Cavenderia fasciculata (cellular slime mold)
KEGG pathway dfa01120
Organism: Cavenderia fasciculata (cellular slime mold) (Eukaryotes > Protists > Amoebozoa > Dictyostelia)
The steps and any description are KEGG's general ones. This genome's genes are matched to them by orthology.
Class: Pathway map

Pentose phosphate pathway (Pentose phosphate cycle) (module M00004, complete in this genome):
Step 1: beta-D-Glucose 6-phosphate <=> D-Glucono-1,5-lactone 6-phosphate. beta-D-Glucose 6-phosphate + NADP+ <=> D-Glucono-1,5-lactone 6-phosphate + NADPH + H+ (R02736, EC 1.1.1.363, 1.1.1.49). Catalysed by glucose-6-phosphate 1-dehydrogenase: g6pd-2 (DFA_07326). Alternatively: beta-D-Glucose 6-phosphate + NAD+ <=> D-Glucono-1,5-lactone 6-phosphate + NADH + H+ (R10907, EC 1.1.1.363). Catalysed by glucose-6-phosphate 1-dehydrogenase: g6pd-2.
Step 2: D-Glucono-1,5-lactone 6-phosphate <=> 6-Phospho-D-gluconate. D-Glucono-1,5-lactone 6-phosphate + H2O <=> 6-Phospho-D-gluconate (R02035, EC 3.1.1.31). Catalysed by 6-phosphogluconolactonase: pgl (DFA_00519).
Step 3: 6-Phospho-D-gluconate <=> D-Ribulose 5-phosphate. 6-Phospho-D-gluconate + NADP+ <=> D-Ribulose 5-phosphate + CO2 + NADPH + H+ (R01528, EC 1.1.1.44). Catalysed by 6-phosphogluconate dehydrogenase: gnd (DFA_01352). Alternatively: 6-Phospho-D-gluconate + NAD+ <=> D-Ribulose 5-phosphate + CO2 + NADH + H+ (R10221, EC 1.1.1.343). Catalysed by 6-phosphogluconate dehydrogenase: gnd.
Step 4: D-Ribulose 5-phosphate <=> D-Xylulose 5-phosphate (R01529, EC 5.1.3.1). Catalysed by ribulose-phosphate 3-epimerase: rpe (DFA_10893).
Step 5: From the product of step 3: D-Ribulose 5-phosphate <=> D-Ribose 5-phosphate. D-Ribose 5-phosphate <=> D-Ribulose 5-phosphate (R01056, EC 5.3.1.6). Catalysed by ribose 5-phosphate isomerase A: rpiA (DFA_04769).
Step 6: D-Ribose 5-phosphate + D-Xylulose 5-phosphate <=> Sedoheptulose 7-phosphate + D-Glyceraldehyde 3-phosphate. Sedoheptulose 7-phosphate + D-Glyceraldehyde 3-phosphate <=> D-Ribose 5-phosphate + D-Xylulose 5-phosphate (R01641, EC 2.2.1.1). Catalysed by transketolase: tkt-2 (DFA_01129).
Step 7: Sedoheptulose 7-phosphate + D-Glyceraldehyde 3-phosphate <=> D-Erythrose 4-phosphate + D-Fructose 6-phosphate (R08575, EC 2.2.1.2). Catalysed by transaldolase: tal (DFA_08869).
Step 8: D-Erythrose 4-phosphate + D-Xylulose 5-phosphate <=> D-Fructose 6-phosphate + D-Glyceraldehyde 3-phosphate. D-Fructose 6-phosphate + D-Glyceraldehyde 3-phosphate <=> D-Erythrose 4-phosphate + D-Xylulose 5-phosphate (R01067, EC 2.2.1.1). Catalysed by transketolase: tkt-2.
Step 9: D-Fructose 6-phosphate <=> alpha-D-Glucose 6-phosphate. alpha-D-Glucose 6-phosphate <=> D-Fructose 6-phosphate (R13199, EC 5.3.1.9). Catalysed by glucose-6-phosphate isomerase: gpi (DFA_02894).
Step 10: alpha-D-Glucose 6-phosphate <=> beta-D-Glucose 6-phosphate (R02739, EC 5.1.3.15, 5.3.1.9). Catalysed by glucose-6-phosphate 1-epimerase: DFA_00040; glucose-6-phosphate isomerase: gpi.

C4-dicarboxylic acid cycle, phosphoenolpyruvate carboxykinase type (module M00170, complete in this genome):
Step 1: Phosphoenolpyruvate <=> Oxaloacetate. Orthophosphate + Oxaloacetate <=> H2O + Phosphoenolpyruvate + CO2 (R00345, EC 4.1.1.31). Catalysed by phosphoenolpyruvate carboxylase: DFA_11786.
Step 2: Oxaloacetate <=> L-Aspartate. L-Aspartate + 2-Oxoglutarate <=> Oxaloacetate + L-Glutamate (R00355, EC 2.6.1.1). Catalysed by aspartate aminotransferase, cytoplasmic: aatB (DFA_08693); aspartate aminotransferase, mitochondrial: aatA (DFA_11801).
Step 3: L-Aspartate <=> Oxaloacetate. Reaction R00355 (aatB, aatA), as in step 2 of module M00170.
Step 4: Oxaloacetate <=> Phosphoenolpyruvate. ATP + Oxaloacetate <=> ADP + Phosphoenolpyruvate + CO2 (R00341, EC 4.1.1.49). Catalysed by phosphoenolpyruvate carboxykinase (ATP): pckA (DFA_04463).

Reductive pentose phosphate cycle (Calvin cycle) (module M00165, partly present):
Step 1: CO2 + D-Ribulose 1,5-bisphosphate <=> 3-Phospho-D-glycerate. Reaction R00024. No gene is listed for this step.
Step 2: 3-Phospho-D-glycerate <=> 3-Phospho-D-glyceroyl phosphate. ATP + 3-Phospho-D-glycerate <=> ADP + 3-Phospho-D-glyceroyl phosphate (R01512, EC 2.7.2.3). Catalysed by phosphoglycerate kinase: DFA_08336, pgkA (DFA_08337).
Step 3: 3-Phospho-D-glyceroyl phosphate <=> D-Glyceraldehyde 3-phosphate. D-Glyceraldehyde 3-phosphate + Orthophosphate + NAD+ <=> 3-Phospho-D-glyceroyl phosphate + NADH + H+ (R01061, EC 1.2.1.12). Catalysed by glyceraldehyde 3-phosphate dehydrogenase (phosphorylating): gpdA (DFA_09984).
Step 4: D-Glyceraldehyde 3-phosphate <=> Glycerone phosphate (R01015, EC 5.3.1.1). Catalysed by triosephosphate isomerase (TIM): tpiA (DFA_02226).
Step 5: D-Glyceraldehyde 3-phosphate + Glycerone phosphate <=> D-Fructose 1,6-bisphosphate. D-Fructose 1,6-bisphosphate <=> Glycerone phosphate + D-Glyceraldehyde 3-phosphate (R01068, EC 4.1.2.13). Catalysed by fructose-bisphosphate aldolase, class I: fba (DFA_11720).
Step 6: D-Fructose 1,6-bisphosphate <=> D-Fructose 6-phosphate. D-Fructose 1,6-bisphosphate + H2O <=> D-Fructose 6-phosphate + Orthophosphate (R00762, EC 3.1.3.11). Catalysed by fructose-1,6-bisphosphatase I: fbp (DFA_05419).
Step 7: D-Fructose 6-phosphate + D-Glyceraldehyde 3-phosphate <=> D-Erythrose 4-phosphate + D-Xylulose 5-phosphate. Reaction R01067 (tkt-2), as in step 8 of module M00004.
Step 8: D-Erythrose 4-phosphate + Glycerone phosphate <=> Sedoheptulose 1,7-bisphosphate. Sedoheptulose 1,7-bisphosphate <=> Glycerone phosphate + D-Erythrose 4-phosphate (R01829, EC 4.1.2.13). Catalysed by fructose-bisphosphate aldolase, class I: fba.
Step 9: From the product of step 7: D-Erythrose 4-phosphate + D-Fructose 6-phosphate <=> Sedoheptulose 7-phosphate + D-Glyceraldehyde 3-phosphate. Reaction R08575 (tal), as in step 7 of module M00004.
Step 10: From the product of step 8: Sedoheptulose 1,7-bisphosphate <=> Sedoheptulose 7-phosphate. Reaction R01845. No gene is listed for this step.
Step 11: Sedoheptulose 7-phosphate + D-Glyceraldehyde 3-phosphate <=> D-Ribose 5-phosphate + D-Xylulose 5-phosphate. Reaction R01641 (tkt-2), as in step 6 of module M00004.
Step 12: D-Ribose 5-phosphate <=> D-Ribulose 5-phosphate. Reaction R01056 (rpiA), as in step 5 of module M00004.
Step 13: From the product of step 11: D-Xylulose 5-phosphate <=> D-Ribulose 5-phosphate. Reaction R01529 (rpe), as in step 4 of module M00004.
Step 14: D-Ribulose 5-phosphate <=> D-Ribulose 1,5-bisphosphate. Reaction R01523. No gene is listed for this step.

Formaldehyde assimilation, serine pathway (module M00346, partly present):
Step 1: Glycine <=> L-Serine. 5,10-Methylenetetrahydrofolate + Glycine + H2O <=> Tetrahydrofolate + L-Serine (R00945, EC 2.1.2.1). Catalysed by glycine hydroxymethyltransferase: shmt2 (DFA_06908).
Step 2: L-Serine <=> Hydroxypyruvate. L-Serine + Glyoxylate <=> Hydroxypyruvate + Glycine (R00588, EC 2.6.1.45). Catalysed by alanine-glyoxylate transaminase / serine-glyoxylate transaminase / serine-pyruvate transaminase: agxt (DFA_02451).
Step 3: Hydroxypyruvate <=> D-Glycerate. Reaction R01388. No gene is listed for this step.
Step 4: D-Glycerate <=> 2-Phospho-D-glycerate. Reaction R08572. No gene is listed for this step.
Step 5: 2-Phospho-D-glycerate <=> Phosphoenolpyruvate. 2-Phospho-D-glycerate <=> Phosphoenolpyruvate + H2O (R00658, EC 4.2.1.11). Catalysed by enolase 1/2/3: enoA (DFA_06463).
Step 6: Phosphoenolpyruvate <=> Oxaloacetate. Reaction R00345 (DFA_11786), as in step 1 of module M00170.
Step 7: Oxaloacetate <=> (S)-Malate. (S)-Malate + NAD+ <=> Oxaloacetate + NADH + H+ (R00342, EC 1.1.1.37). Catalysed by malate dehydrogenase: mdhB (DFA_12066); malate dehydrogenase: mdhC (DFA_04718), mdhA (DFA_10949).
Step 8: (S)-Malate <=> L-Malyl-CoA. Reaction R01256. No gene is listed for this step.
Step 9: L-Malyl-CoA <=> Glyoxylate. Reaction R00473. No gene is listed for this step.
Step 10: Glyoxylate <=> Glycine. Reaction R00588 (agxt), as in step 2 of module M00346.

Further reactions:
- Acetyl-CoA <=> Malonyl-CoA. ATP + Acetyl-CoA + HCO3- <=> ADP + Orthophosphate + Malonyl-CoA (R00742, EC 6.4.1.2). Catalysed by acetyl-CoA carboxylase / biotin carboxylase 1: accA (DFA_03591).
- 3-Hydroxypropionyl-CoA <=> Propenoyl-CoA. 3-Hydroxypropionyl-CoA <=> Propenoyl-CoA + H2O (R03045, EC 4.2.1.17). Catalysed by enoyl-CoA hydratase: echs1 (DFA_05297), DFA_08632.
- Propanoyl-CoA <=> (S)-Methylmalonyl-CoA. ATP + Propanoyl-CoA + HCO3- <=> ADP + Orthophosphate + (S)-Methylmalonyl-CoA (R01859, EC 6.4.1.3). Catalysed by propionyl-CoA carboxylase alpha subunit: pccA (DFA_03035); propionyl-CoA carboxylase beta subunit: pccB (DFA_02217).
- (S)-Methylmalonyl-CoA <=> (R)-Methylmalonyl-CoA. (R)-Methylmalonyl-CoA <=> (S)-Methylmalonyl-CoA (R02765, EC 5.1.99.1). Catalysed by methylmalonyl-CoA/ethylmalonyl-CoA epimerase: DFA_05445.
- (R)-Methylmalonyl-CoA <=> Succinyl-CoA (R00833, EC 5.4.99.2). Catalysed by methylmalonyl-CoA mutase: DFA_01795.
- Succinate <=> Fumarate. Quinone + Succinate <=> Hydroquinone + Fumarate (R02164, EC 1.3.5.1). Catalysed by succinate dehydrogenase (ubiquinone) flavoprotein subunit: sdhA (DFA_01593); succinate dehydrogenase (ubiquinone) cytochrome b560 subunit: sdhC (DFA_02826); succinate dehydrogenase (ubiquinone) membrane anchor subunit: sdhD (DFA_05926).
- Fumarate <=> (S)-Malate. (S)-Malate <=> Fumarate + H2O (R01082, EC 4.2.1.2). Catalysed by fumarate hydratase, class II: fumH (DFA_10203).
- Crotonoyl-CoA <=> (S)-3-Hydroxybutanoyl-CoA. (S)-3-Hydroxybutanoyl-CoA <=> Crotonoyl-CoA + H2O (R03026, EC 4.2.1.17). Catalysed by enoyl-CoA hydratase: echs1, DFA_08632.
- Acetoacetyl-CoA <=> Acetyl-CoA. 2 Acetyl-CoA <=> CoA + Acetoacetyl-CoA (R00238, EC 2.3.1.9). Catalysed by acetyl-CoA C-acetyltransferase: DFA_00266.
- 2-Oxoglutarate <=> Isocitrate. Isocitrate + NADP+ <=> 2-Oxoglutarate + CO2 + NADPH + H+ (R00267, EC 1.1.1.42). Catalysed by isocitrate dehydrogenase: idhC (DFA_01260), idhM (DFA_10787).
- Isocitrate <=> cis-Aconitate. Isocitrate <=> cis-Aconitate + H2O (R01900, EC 4.2.1.3). Catalysed by aconitate hydratase: aco1 (DFA_03121), aco2 (DFA_08572).
- cis-Aconitate <=> Citrate. Citrate <=> cis-Aconitate + H2O (R01325, EC 4.2.1.3). Catalysed by aconitate hydratase: aco1, aco2.
- Citrate <=> Acetyl-CoA. ATP + Citrate + CoA <=> ADP + Orthophosphate + Acetyl-CoA + Oxaloacetate (R00352, EC 2.3.3.8). Catalysed by ATP citrate (pro-S)-lyase: DFA_04229, acly (DFA_09735).
- (2S)-Ethylmalonyl-CoA <=> (2R)-Ethylmalonyl-CoA (R09979, EC 5.1.99.1). Catalysed by methylmalonyl-CoA/ethylmalonyl-CoA epimerase: DFA_05445.
- Oxaloacetate + Acetyl-CoA <=> Citrate. Citrate + CoA <=> Acetyl-CoA + H2O + Oxaloacetate (R00351, EC 2.3.3.1). Catalysed by citrate synthase: DFA_05444, gltA (DFA_05830), cshA (DFA_07618).
- Isocitrate <=> Oxalosuccinate. Isocitrate + NADP+ <=> Oxalosuccinate + NADPH + H+ (R01899, EC 1.1.1.42). Catalysed by isocitrate dehydrogenase: idhC, idhM.
- Oxalosuccinate <=> 2-Oxoglutarate. Oxalosuccinate <=> 2-Oxoglutarate + CO2 (R00268, EC 1.1.1.42). Catalysed by isocitrate dehydrogenase: idhC, idhM.
- 2-Oxoglutarate <=> L-Glutamate. L-Glutamate + NADP+ + H2O <=> 2-Oxoglutarate + Ammonia + NADPH + H+ (R00248, EC 1.4.1.3). Catalysed by glutamate dehydrogenase (NAD(P)+): glud1 (DFA_06507).
- Glutaryl-CoA <=> Crotonoyl-CoA. Glutaryl-CoA + Electron-transferring flavoprotein <=> Crotonoyl-CoA + Reduced electron-transferring flavoprotein + CO2 (R02488, EC 1.3.8.6). Catalysed by glutaryl-CoA dehydrogenase: gcdh (DFA_09112).
- L-2-Aminoadipate <=> 2-Oxoadipate. L-2-Aminoadipate + 2-Oxoglutarate <=> 2-Oxoadipate + L-Glutamate (R01939, EC 2.6.1.39). Catalysed by kynurenine/2-aminoadipate aminotransferase: DFA_03567.
- 5-Carboxy-2-pentenoyl-CoA <=> (3S)-3-Hydroxyadipyl-CoA. 5-Carboxy-2-pentenoyl-CoA + H2O <=> (3S)-3-Hydroxyadipyl-CoA (R06942, EC 4.2.1.17). Catalysed by enoyl-CoA hydratase: echs1, DFA_08632.
- (3S)-3-Hydroxyadipyl-CoA <=> 3-Oxoadipyl-CoA. (3S)-3-Hydroxyadipyl-CoA + NAD+ <=> 3-Oxoadipyl-CoA + NADH + H+ (R06941, EC 1.1.1.157). Catalysed by 3-hydroxybutyryl-CoA dehydrogenase: DFA_04944.
- Pyruvate <=> L-Alanine. L-Alanine + 2-Oxoglutarate <=> Pyruvate + L-Glutamate (R00258, EC 2.6.1.2). Catalysed by alanine transaminase: DFA_02711.
- Acetate <=> Acetyl-CoA. ATP + Acetate + CoA <=> AMP + Diphosphate + Acetyl-CoA (R00235, EC 6.2.1.1). Catalysed by acetyl-CoA synthetase: DFA_01124, acsA (DFA_05832).
- Formate + Tetrahydrofolate <=> 10-Formyltetrahydrofolate. Tetrahydrofolate + Formate + ATP <=> ADP + Orthophosphate + 10-Formyltetrahydrofolate (R00943, EC 6.3.4.3). Catalysed by formate--tetrahydrofolate ligase: fthS (DFA_11724).
- 5,10-Methylenetetrahydrofolate <=> 5-Methyltetrahydrofolate. 5-Methyltetrahydrofolate + NAD+ <=> 5,10-Methylenetetrahydrofolate + NADH + H+ (R07168, EC 1.5.1.54). Catalysed by methylenetetrahydrofolate reductase (NADH): DFA_05596.
- (2R)-3-Sulfolactate <=> 3-Sulfopyruvate. (2R)-3-Sulfolactate + NAD+ <=> 3-Sulfopyruvate + NADH + H+ (R07136, EC 1.1.1.37). Catalysed by malate dehydrogenase: mdhB; malate dehydrogenase: mdhC, mdhA.
- L-Aspartate <=> 4-Phospho-L-aspartate. ATP + L-Aspartate <=> ADP + 4-Phospho-L-aspartate (R00480, EC 2.7.2.4). Catalysed by bifunctional aspartokinase / homoserine dehydrogenase 1: DFA_07277.
- 4-Phospho-L-aspartate <=> L-Aspartate 4-semialdehyde. L-Aspartate 4-semialdehyde + Orthophosphate + NADP+ <=> 4-Phospho-L-aspartate + NADPH + H+ (R02291, EC 1.2.1.11). Catalysed by aspartate-semialdehyde dehydrogenase: DFA_02700.
- 3-Oxopropanoate <=> Acetyl-CoA. 3-Oxopropanoate + CoA + NAD+ <=> Acetyl-CoA + CO2 + NADH + H+ (R00705, EC 1.2.1.18, 1.2.1.27). Catalysed by malonate-semialdehyde dehydrogenase (acetylating) / methylmalonate-semialdehyde dehydrogenase: mmsdh (DFA_05561).
- 3-Oxopropanoate <=> Acetyl-CoA. 3-Oxopropanoate + CoA + NADP+ <=> Acetyl-CoA + CO2 + NADPH + H+ (R00706, EC 1.2.1.18). Catalysed by malonate-semialdehyde dehydrogenase (acetylating) / methylmalonate-semialdehyde dehydrogenase: mmsdh.
- D-Fructose 6-phosphate <=> D-Fructose 1,6-bisphosphate. ATP + D-Fructose 6-phosphate <=> ADP + D-Fructose 1,6-bisphosphate (R00756, EC 2.7.1.11). Catalysed by 6-phosphofructokinase 1: pfkA (DFA_01658).
- (S)-Malate <=> Pyruvate + CO2. (S)-Malate + NADP+ <=> Pyruvate + CO2 + NADPH + H+ (R00216, EC 1.1.1.40). Catalysed by malate dehydrogenase (oxaloacetate-decarboxylating)(NADP+): malA (DFA_07737).
- Sulfate <=> Adenylyl sulfate. ATP + Sulfate <=> Diphosphate + Adenylyl sulfate (R00529, EC 2.7.7.4). Catalysed by sulfate adenylyltransferase: DFA_07494.
- Sulfite <=> Hydrogen sulfide. Hydrogen sulfide + 3 NADP+ + 3 H2O <=> Sulfite + 3 NADPH + 3 H+ (R00858, EC 1.8.1.2). Catalysed by sulfite reductase (NADPH) flavoprotein alpha-component: redA (DFA_05970).
- 2-Methylcitrate <=> (Z)-But-2-ene-1,2,3-tricarboxylate. 2-Methylcitrate <=> (Z)-But-2-ene-1,2,3-tricarboxylate + H2O (R04424, EC 4.2.1.79). Catalysed by 2-methylcitrate dehydratase: DFA_10595.
- Acetaldehyde <=> Acetate. Acetaldehyde + NAD+ + H2O <=> Acetate + NADH + H+ (R00710, EC 1.2.1.3). Catalysed by aldehyde dehydrogenase (NAD+): hydA (DFA_06161), DFA_08266; aldehyde dehydrogenase family 7 member A1: DFA_02437.
- Acetaldehyde <=> Acetate. Acetaldehyde + NADP+ + H2O <=> Acetate + NADPH + H+ (R00711, EC 1.2.1.5). Catalysed by aldehyde dehydrogenase (NAD(P)+): comG (DFA_09276).
- Glycolate <=> Glyoxylate. Glycolate + Oxygen <=> Glyoxylate + Hydrogen peroxide (R00475, EC 1.1.3.15). Catalysed by (S)-2-hydroxy-acid oxidase: hao (DFA_11516).
- Succinate <=> Succinyl-CoA. ITP + Succinate + CoA <=> IDP + Orthophosphate + Succinyl-CoA (R00727, EC 6.2.1.4). Catalysed by succinyl-CoA synthetase alpha subunit: scsA (DFA_09906); succinyl-CoA synthetase beta subunit: scsB (DFA_06056), scsC (DFA_06269).
- (S)-Malate <=> Glyoxylate. (S)-Malate + CoA <=> Acetyl-CoA + H2O + Glyoxylate (R00472, EC 2.3.3.9). Catalysed by malate synthase: masA (DFA_01815), masB (DFA_08981).
- Pyruvate <=> Phosphoenolpyruvate. ATP + Pyruvate <=> ADP + Phosphoenolpyruvate (R00200, EC 2.7.1.40). Catalysed by pyruvate kinase: pyk (DFA_01601).
- Pyruvate <=> Acetyl-CoA. Pyruvate + CoA + NAD+ <=> Acetyl-CoA + CO2 + NADH + H+ (R00209, EC 1.2.1.104). Catalysed by pyruvate dehydrogenase E1 component subunit alpha: pdhA (DFA_10174); pyruvate dehydrogenase E1 component subunit beta: pdhB (DFA_04400); dihydrolipoyl dehydrogenase: lpd (DFA_06091), DFA_06299; pyruvate dehydrogenase E2 component (dihydrolipoyllysine-residue acetyltransferase): pdhC (DFA_05321).
- (S)-3-Hydroxybutanoyl-CoA <=> Acetoacetyl-CoA. (S)-3-Hydroxybutanoyl-CoA + NADP+ <=> Acetoacetyl-CoA + NADPH + H+ (R01976, EC 1.1.1.157). Catalysed by 3-hydroxybutyryl-CoA dehydrogenase: DFA_04944.
- Oxaloacetate <=> Phosphoenolpyruvate. GTP + Oxaloacetate <=> GDP + Phosphoenolpyruvate + CO2 (R00431, EC 4.1.1.32). Catalysed by phosphoenolpyruvate carboxykinase (GTP): DFA_02056.
- Oxaloacetate <=> Phosphoenolpyruvate. ITP + Oxaloacetate <=> IDP + Phosphoenolpyruvate + CO2 (R00726, EC 4.1.1.32). Catalysed by phosphoenolpyruvate carboxykinase (GTP): DFA_02056.
- L-Glutamate <=> 2-Oxoglutarate. L-Glutamate + NAD+ + H2O <=> 2-Oxoglutarate + Ammonia + NADH + H+ (R00243, EC 1.4.1.2, 1.4.1.3). Catalysed by glutamate dehydrogenase (NAD(P)+): glud1; glutamate dehydrogenase: glud2 (DFA_00197).
- 2-Oxoglutarate <=> Succinyl-CoA. 2-Oxoglutarate + CoA + NAD+ <=> Succinyl-CoA + CO2 + NADH + H+ (R08549, EC 1.2.1.105). Catalysed by 2-oxoglutarate dehydrogenase E1 component: ogdh (DFA_11025); dihydrolipoyl dehydrogenase: lpd, DFA_06299; 2-oxoglutarate dehydrogenase E2 component (dihydrolipoamide succinyltransferase): odhB (DFA_07529).
- 4-Aminobutanoate <=> Succinate semialdehyde. 4-Aminobutanoate + 2-Oxoglutarate <=> Succinate semialdehyde + L-Glutamate (R01648, EC 2.6.1.19). Catalysed by 4-aminobutyrate aminotransferase / (S)-3-amino-2-methylpropionate transaminase: gabT (DFA_07920).
- L-Glutamate <=> L-Glutamyl-tRNA(Glu). tRNA(Glu) + L-Glutamate + ATP <=> L-Glutamyl-tRNA(Glu) + Diphosphate + AMP (R05578, EC 6.1.1.17). Catalysed by glutamyl-tRNA synthetase: mgluS (DFA_06149), gluS (DFA_11793).
- 5-Aminolevulinate <=> Porphobilinogen. 2 5-Aminolevulinate <=> Porphobilinogen + 2 H2O (R00036, EC 4.2.1.24). Catalysed by porphobilinogen synthase: hemB (DFA_01055).
- Porphobilinogen <=> Hydroxymethylbilane. 4 Porphobilinogen + H2O <=> Hydroxymethylbilane + 4 Ammonia (R00084, EC 2.5.1.61). Catalysed by hydroxymethylbilane synthase: hemC (DFA_07309).
- Isocitrate <=> Glyoxylate. Isocitrate <=> Succinate + Glyoxylate (R00479, EC 4.1.3.1). Catalysed by isocitrate/methylisocitrate lyase: DFA_01108.
- Isocitrate <=> 2-Oxoglutarate. Isocitrate + NAD+ <=> 2-Oxoglutarate + CO2 + NADH + H+ (R00709, EC 1.1.1.41). Catalysed by isocitrate dehydrogenase (NAD+): idhA (DFA_05642), idhB (DFA_10000).
- 3-Phospho-D-glycerate <=> 3-Phosphonooxypyruvate. 3-Phospho-D-glycerate + NAD+ <=> 3-Phosphonooxypyruvate + NADH + H+ (R01513, EC 1.1.1.95). Catalysed by D-3-phosphoglycerate dehydrogenase / 2-oxoglutarate reductase: serA (DFA_09242).
- D-Ribose 5-phosphate <=> 5-Phospho-alpha-D-ribose 1-diphosphate. ATP + D-Ribose 5-phosphate <=> AMP + 5-Phospho-alpha-D-ribose 1-diphosphate (R01049, EC 2.7.6.1). Catalysed by ribose-phosphate pyrophosphokinase: prsA (DFA_04681), prsC (DFA_07014).
- L-Pipecolate <=> (S)-2,3,4,5-Tetrahydropyridine-2-carboxylate. L-Pipecolate + Oxygen <=> (S)-2,3,4,5-Tetrahydropyridine-2-carboxylate + Hydrogen peroxide (R02204, EC 1.5.3.7). Catalysed by sarcosine oxidase / L-pipecolate oxidase: DFA_06653.
- L-2-Aminoadipate 6-semialdehyde <=> L-2-Aminoadipate. L-2-Aminoadipate 6-semialdehyde + NAD+ + H2O <=> L-2-Aminoadipate + NADH + H+ (R03102, EC 1.2.1.31). Catalysed by aldehyde dehydrogenase family 7 member A1: DFA_02437.
- L-2-Aminoadipate 6-semialdehyde <=> L-2-Aminoadipate. L-2-Aminoadipate 6-semialdehyde + NADP+ + H2O <=> L-2-Aminoadipate + NADPH + H+ (R03103, EC 1.2.1.31). Catalysed by aldehyde dehydrogenase family 7 member A1: DFA_02437.
- Hydrogen sulfide + O-Acetyl-L-serine <=> Acetate + L-Cysteine. O-Acetyl-L-serine + Hydrogen sulfide <=> L-Cysteine + Acetate (R00897, EC 2.5.1.47). Catalysed by cysteine synthase: cysK (DFA_10429).
- L-Serine <=> 5,10-Methylenetetrahydromethanopterin. L-Serine + 5,6,7,8-Tetrahydromethanopterin <=> 5,10-Methylenetetrahydromethanopterin + Glycine + H2O (R09099, EC 2.1.2.1). Catalysed by glycine hydroxymethyltransferase: shmt2.
- 2-Phospho-D-glycerate <=> 3-Phospho-D-glycerate (R01518, EC 5.4.2.11). Catalysed by 2,3-bisphosphoglycerate-dependent phosphoglycerate mutase: gpmA (DFA_06979).
- alpha-D-Glucose 6-phosphate <=> beta-D-Fructose 6-phosphate (R02740, EC 5.3.1.9). Catalysed by glucose-6-phosphate isomerase: gpi.
- Homogentisate <=> 4-Maleylacetoacetate. Homogentisate + Oxygen <=> 4-Maleylacetoacetate (R02519, EC 1.13.11.5). Catalysed by homogentisate 1,2-dioxygenase: hgd (DFA_09001).
- 4-Maleylacetoacetate <=> 4-Fumarylacetoacetate (R03181, EC 5.2.1.2). Catalysed by maleylacetoacetate isomerase: DFA_06555, mai (DFA_06594).
- S-(Hydroxymethyl)glutathione <=> S-Formylglutathione. S-(Hydroxymethyl)glutathione + NAD+ <=> S-Formylglutathione + NADH + H+ (R06983, EC 1.1.1.284). Catalysed by S-(hydroxymethyl)glutathione dehydrogenase / alcohol dehydrogenase: adh5 (DFA_11040).
- S-Formylglutathione <=> Formate. S-Formylglutathione + H2O <=> Formate + Glutathione (R00527, EC 3.1.2.12). Catalysed by S-formylglutathione hydrolase: esd (DFA_04095).
- Xanthine <=> Urate. Xanthine + NAD+ + H2O <=> Urate + NADH + H+ (R02103, EC 1.17.1.4). Catalysed by xanthine dehydrogenase/oxidase: xdh (DFA_00340).
- Urate <=> 5-Hydroxyisourate. Urate + Oxygen + H2O <=> 5-Hydroxyisourate + Hydrogen peroxide (R02106, EC 1.7.3.3). Catalysed by urate oxidase: uox (DFA_04065).
- (S)-Allantoin <=> Allantoate. (S)-Allantoin + H2O <=> Allantoate (R02425, EC 3.5.2.5). Catalysed by allantoinase: allB1 (DFA_01919).
- Allantoate <=> (S)-Ureidoglycolate + Urea. Allantoate + H2O <=> (S)-Ureidoglycolate + Urea (R02422, EC 3.5.3.4). Catalysed by allantoicase: allC (DFA_04274).
- Ammonia <=> L-Glutamine. ATP + L-Glutamate + Ammonia <=> ADP + Orthophosphate + L-Glutamine (R00253, EC 6.3.1.2). Catalysed by glutamine synthetase: glnA2 (DFA_00029), glnA3 (DFA_02886), glnA1 (DFA_12196).
- 1,3,7-Trimethyluric acid <=> 3,6,8-Trimethylallantoin. 1,3,7-Trimethyluric acid + Oxygen + 2 H2O <=> 3,6,8-Trimethylallantoin + CO2 + Hydrogen peroxide (R07981, EC 1.7.3.3). Catalysed by urate oxidase: uox.
- 3'-Phosphoadenylyl sulfate <=> Adenylyl sulfate. 3'-Phosphoadenylyl sulfate + H2O <=> Adenylyl sulfate + Orthophosphate (R00508, EC 3.1.3.7). Catalysed by 3'(2'), 5'-bisphosphate nucleotidase: bpnt1 (DFA_11414); 3'(2'), 5'-bisphosphate nucleotidase / inositol polyphosphate 1-phosphatase: DFA_01660.
- Sulfite <=> Sulfate. Sulfite + Oxygen + H2O <=> Sulfate + Hydrogen peroxide (R00533, EC 1.8.3.1). Catalysed by sulfite oxidase: DFA_06620.
- Hydrogen sulfide <=> S-Sulfanylglutathione. Hydrogen sulfide + Glutathione + Quinone <=> S-Sulfanylglutathione + Hydroquinone (R11929, EC 1.8.5.8). Catalysed by eukaryotic sulfide quinone oxidoreductase: sqrdl (DFA_07169).
- Thiosulfate <=> Sulfite. Thiosulfate + Cyanide ion <=> Sulfite + Thiocyanate (R01931, EC 2.8.1.1). Catalysed by thiosulfate/3-mercaptopyruvate sulfurtransferase: DFA_05697.
- D-Glucose 1-phosphate <=> UDP-glucose. UTP + D-Glucose 1-phosphate <=> Diphosphate + UDP-glucose (R00289, EC 2.7.7.9). Catalysed by UTP--glucose-1-phosphate uridylyltransferase: uppA (DFA_02452), ugpB (DFA_07067).
- O-Phospho-L-serine <=> L-Serine. O-Phospho-L-serine + H2O <=> L-Serine + Orthophosphate (R00582, EC 3.1.3.3). Catalysed by phosphoserine phosphatase: serB (DFA_12011).
- (R)-Lactate <=> Pyruvate. (R)-Lactate + NAD+ <=> Pyruvate + NADH + H+ (R00704, EC 1.1.1.28). Catalysed by D-lactate dehydrogenase: ldhA (DFA_03007).
- Ethanol <=> Acetaldehyde. Ethanol + NAD+ <=> Acetaldehyde + NADH + H+ (R00754, EC 1.1.1.1). Catalysed by S-(hydroxymethyl)glutathione dehydrogenase / alcohol dehydrogenase: adh5.
- D-Fructose 1-phosphate <=> Glycerone phosphate. D-Fructose 1-phosphate <=> Glycerone phosphate + D-Glyceraldehyde (R02568, EC 4.1.2.13). Catalysed by fructose-bisphosphate aldolase, class I: fba.
- beta-D-Glucose <=> beta-D-Glucose 6-phosphate. ATP + beta-D-Glucose <=> ADP + beta-D-Glucose 6-phosphate (R01600, EC 2.7.1.2). Catalysed by glucokinase: DFA_01476.
- alpha-D-Glucose <=> alpha-D-Glucose 6-phosphate. ATP + alpha-D-Glucose <=> ADP + alpha-D-Glucose 6-phosphate (R01786, EC 2.7.1.2). Catalysed by glucokinase: DFA_01476.
- D-Glucose 1-phosphate <=> alpha-D-Glucose 6-phosphate (R00959, EC 5.4.2.2). Catalysed by phosphoglucomutase: pgmB (DFA_03821), pgmA (DFA_05075).
- L-Homoserine <=> O-Phospho-L-homoserine. ATP + L-Homoserine <=> ADP + O-Phospho-L-homoserine (R01771, EC 2.7.1.39). Catalysed by homoserine kinase: DFA_03127.
- O-Phospho-L-homoserine <=> L-Threonine. O-Phospho-L-homoserine + H2O <=> L-Threonine + Orthophosphate (R01466, EC 4.2.3.1). Catalysed by threonine synthase: DFA_10777.
- L-Homoserine <=> L-Aspartate 4-semialdehyde. L-Homoserine + NAD+ <=> L-Aspartate 4-semialdehyde + NADH + H+ (R01773, EC 1.1.1.3). Catalysed by bifunctional aspartokinase / homoserine dehydrogenase 1: DFA_07277.
- L-Homoserine <=> L-Aspartate 4-semialdehyde. L-Homoserine + NADP+ <=> L-Aspartate 4-semialdehyde + NADPH + H+ (R01775, EC 1.1.1.3). Catalysed by bifunctional aspartokinase / homoserine dehydrogenase 1: DFA_07277.
- LL-2,6-Diaminoheptanedioate <=> meso-2,6-Diaminoheptanedioate (R02735, EC 5.1.1.7). Catalysed by diaminopimelate epimerase: DFA_11513.
- 3-Hydroxy-3-(4-methylpent-3-en-1-yl)glutaryl-CoA <=> 7-Methyl-3-oxo-6-octenoyl-CoA. 3-Hydroxy-3-(4-methylpent-3-en-1-yl)glutaryl-CoA <=> 7-Methyl-3-oxo-6-octenoyl-CoA + Acetate (R08090, EC 4.1.3.4). Catalysed by hydroxymethylglutaryl-CoA lyase: hmgL (DFA_08933).
- O-Phospho-L-serine <=> 3-Phosphonooxypyruvate. O-Phospho-L-serine + 2-Oxoglutarate <=> 3-Phosphonooxypyruvate + L-Glutamate (R04173, EC 2.6.1.52). Catalysed by phosphoserine aminotransferase: serC (DFA_00738).
- Chloroacetaldehyde <=> Chloroacetic acid. Chloroacetaldehyde + NAD+ + H2O <=> Chloroacetic acid + NADH + H+ (R05286, EC 1.2.1.3). Catalysed by aldehyde dehydrogenase (NAD+): hydA, DFA_08266.
- trans-3-Chloro-2-propene-1-ol <=> trans-3-Chloroallyl aldehyde. trans-3-Chloro-2-propene-1-ol + NAD+ <=> trans-3-Chloroallyl aldehyde + NADH + H+ (R05233, EC 1.1.1.1). Catalysed by S-(hydroxymethyl)glutathione dehydrogenase / alcohol dehydrogenase: adh5.
- trans-3-Chloroallyl aldehyde <=> trans-3-Chloroacrylic acid. trans-3-Chloroallyl aldehyde + H2O <=> trans-3-Chloroacrylic acid + 2 H+ (R05237, EC 1.2.1.3). Catalysed by aldehyde dehydrogenase (NAD+): hydA, DFA_08266.
- cis-3-Chloro-2-propene-1-ol <=> cis-3-Chloroallyl aldehyde. cis-3-Chloro-2-propene-1-ol + NAD+ <=> cis-3-Chloroallyl aldehyde + NADH + H+ (R05234, EC 1.1.1.1). Catalysed by S-(hydroxymethyl)glutathione dehydrogenase / alcohol dehydrogenase: adh5.
- cis-3-Chloroallyl aldehyde <=> cis-3-Chloroacrylic acid. cis-3-Chloroallyl aldehyde + H2O <=> cis-3-Chloroacrylic acid + 2 H+ (R05238, EC 1.2.1.3). Catalysed by aldehyde dehydrogenase (NAD+): hydA, DFA_08266.
- Phenylacetaldehyde <=> Phenylacetic acid. Phenylacetaldehyde + NAD+ + H2O <=> Phenylacetic acid + NADH + H+ (R02536, EC 1.2.1.5). Catalysed by aldehyde dehydrogenase (NAD(P)+): comG.
- Phenylacetaldehyde <=> Phenylacetic acid. Phenylacetaldehyde + NADP+ + H2O <=> Phenylacetic acid + NADPH + H+ (R02537, EC 1.2.1.5). Catalysed by aldehyde dehydrogenase (NAD(P)+): comG.
- 1-Hydroxymethylnaphthalene <=> 1-Naphthaldehyde. 1-Hydroxymethylnaphthalene + NAD+ <=> 1-Naphthaldehyde + NADH + H+ (R06917, EC 1.1.1.1). Catalysed by S-(hydroxymethyl)glutathione dehydrogenase / alcohol dehydrogenase: adh5.
- (2-Naphthyl)methanol <=> 2-Naphthaldehyde. (2-Naphthyl)methanol + NAD+ <=> 2-Naphthaldehyde + NADH + H+ (R06927, EC 1.1.1.1). Catalysed by S-(hydroxymethyl)glutathione dehydrogenase / alcohol dehydrogenase: adh5.
- L-Fuconate <=> 2-Dehydro-3-deoxy-L-fuconate. L-Fuconate <=> 2-Dehydro-3-deoxy-L-fuconate + H2O (R03688, EC 4.2.1.68). Catalysed by L-fuconate dehydratase: DFA_10055.

Other genes on the map:
- DFA_07944: hypothetical protein [K01796; EC 5.1.99.4]

Modules complete in this genome:
- Pentose phosphate pathway (Pentose phosphate cycle) (M00004)
- Pentose phosphate pathway, oxidative phase, glucose-6P => ribulose-5P (M00006)
- Pentose phosphate pathway, non-oxidative phase, fructose-6P => ribose-5P (M00007)
- C4-dicarboxylic acid cycle, phosphoenolpyruvate carboxykinase type (M00170)
- CAM (Crassulacean acid metabolism), dark (M00168)
